Reactions with no subsystem in an organism or community that the file does not name
Subsystem of lane122s000601_bin.10.s (franciscozorrilla/soil_auxo), a genome-scale metabolic model of an organism or community that the file does not name. It holds 5 reactions and 2 genes.

1. Cysteine lyase (nadph)
   L-Cysteine + H+ + Nicotinamide adenine dinucleotide phosphate - reduced -> L-Alanine + Hydrogen sulfide + Nicotinamide adenine dinucleotide phosphate  (cytosol)
   Genes: NODE_93_length_14117_cov_2_263818_13

2. Biomass reaction
   0.000223 10-Formyltetrahydrofolate + 0.513689 L-Alanine + 0.000223 S-Adenosyl-L-methionine + 0.295792 L-Arginine + 0.241055 L-Asparagine + 0.241055 L-Aspartate + 54.1248 ATP + 0.005205 Calcium + 0.005205 Chloride + 0.000576 Coenzyme A + 0.0001 Co2+ + 0.133508 CTP + 0.000709 Copper + 0.09158 L-Cysteine + 0.026166 DATP + 0.027017 DCTP + 0.027017 DGTP + 0.026166 DTTP + 0.000223 Flavin adenine dinucleotide oxidized + 0.006715 Fe2+ + 0.007808 Iron (Fe3+) + 0.26316 L-Glutamine + 0.26316 L-Glutamate + 0.612638 Glycine + 0.215096 GTP + 48.6015 H2O + 0.094738 L-Histidine + 0.290529 L-Isoleucine + 0.195193 Potassium + 0.450531 L-Leucine + 0.343161 L-Lysine + 0.153686 L-Methionine + 0.008675 Magnesium + 0.000223 5,10-Methylenetetrahydrofolate + 0.000691 Manganese + 0.0001 Menaquinol 8 + 0.001831 Nicotinamide adenine dinucleotide + 0.000447 Nicotinamide adenine dinucleotide phosphate + 0.185265 L-Phenylalanine + 0.221055 L-Proline + 0.000223 Pyridoxal 5'-phosphate + 0.000223 Riboflavin C17H20N4O6 + 0.215792 L-Serine + 0.004338 Sulfate + 0.000223 5,6,7,8-Tetrahydrofolate + 0.000223 Thiamine diphosphate + 0.253687 L-Threonine + 0.056843 L-Tryptophan + 0.137896 L-Tyrosine + 0.1 Undecaprenyl-diphospho-N-acetylmuramoyl-(N-acetylglucosamine)-L-ala-D-glu-meso-2,6-diaminopimeloyl-D-ala-D-ala + 0.144104 UTP + 0.423162 L-Valine + 0.000341 Zinc -> 53.95 ADP + 53.95 H+ + 53.9457 Phosphate + 0.773903 Diphosphate  (cytosol)

3. NADH oxidase, EC 1.6.3.1, 1.6.3.3
   H+ + Nicotinamide adenine dinucleotide - reduced + O2 -> Hydrogen peroxide + Nicotinamide adenine dinucleotide  (cytosol)
   Genes: NODE_163_length_9189_cov_2_165167_2

4. Phenylacetate---CoA ligase
   ATP + Coenzyme A + Phenylacetic acid -> AMP + Phenylacetyl-CoA + Diphosphate  (cytosol)

5. Thymidine kinase GTPThymidine
   GTP + Thymidine -> DTMP + GDP + H+  (cytosol)